Biosynthesis of secondary metabolites - Candidatus Protofrankia datiscae (part 3 of 3)
KEGG pathway fsy01110
Organism: Candidatus Protofrankia datiscae (Prokaryotes > Bacteria > Actinomycetota > Protofrankia)
The steps and any description are KEGG's general ones. This genome's genes are matched to them by orthology.

Further reactions
* L-Glutamate 5-semialdehyde <=> L-Glutamyl 5-phosphate. L-Glutamate 5-semialdehyde + Orthophosphate + NADP+ <=> L-Glutamyl 5-phosphate + NADPH + H+ (R03313, EC 1.2.1.41). Catalysed by glutamate-5-semialdehyde dehydrogenase: FsymDg_1539.
* N-Acetyl-L-glutamate 5-semialdehyde <=> N-Acetyl-L-glutamate 5-phosphate. N-Acetyl-L-glutamate 5-semialdehyde + Orthophosphate + NADP+ <=> N-Acetyl-L-glutamate 5-phosphate + NADPH + H+ (R03443, EC 1.2.1.38). Catalysed by N-acetyl-gamma-glutamyl-phosphate reductase: FsymDg_3278.
* sn-Glycerol 3-phosphate <=> Glycerone phosphate. sn-Glycerol 3-phosphate + NAD+ <=> Glycerone phosphate + NADH + H+ (R00842, EC 1.1.1.94). Catalysed by glycerol-3-phosphate dehydrogenase (NAD(P)+): FsymDg_2589, FsymDg_3701.
* sn-Glycerol 3-phosphate <=> Glycerone phosphate. sn-Glycerol 3-phosphate + NADP+ <=> Glycerone phosphate + NADPH + H+ (R00844, EC 1.1.1.94). Catalysed by glycerol-3-phosphate dehydrogenase (NAD(P)+): FsymDg_2589, FsymDg_3701.
* sn-Glycerol 3-phosphate <=> Glycerone phosphate. sn-Glycerol 3-phosphate + FAD <=> Glycerone phosphate + FADH2 (R00848, EC 1.1.5.3). Catalysed by glycerol-3-phosphate dehydrogenase: FsymDg_1329, FsymDg_1332.
* D-Ribulose 5-phosphate <=> D-Xylulose 5-phosphate (R01529, EC 5.1.3.1). Catalysed by ribulose-phosphate 3-epimerase: FsymDg_3301.
* 2-Polyprenyl-6-methoxy-1,4-benzoquinone <=> 2-Polyprenyl-3-methyl-6-methoxy-1,4-benzoquinone. 2-Polyprenyl-6-methoxy-1,4-benzoquinone + S-Adenosyl-L-methionine <=> 2-Polyprenyl-3-methyl-6-methoxy-1,4-benzoquinone + S-Adenosyl-L-homocysteine (R08774). Catalysed by demethylmenaquinone methyltransferase / 2-methoxy-6-polyprenyl-1,4-benzoquinol methylase: FsymDg_4010.
* D-Fructose 6-phosphate <=> D-Fructose 1,6-bisphosphate. ATP + D-Fructose 6-phosphate <=> ADP + D-Fructose 1,6-bisphosphate (R00756, EC 2.7.1.11). Catalysed by 6-phosphofructokinase 1: FsymDg_4192; ATP-dependent phosphofructokinase / diphosphate-dependent phosphofructokinase: FsymDg_3146.
* D-Fructose 1,6-bisphosphate <=> Glycerone phosphate + D-Glyceraldehyde 3-phosphate (R01068, EC 4.1.2.13). Catalysed by fructose-bisphosphate aldolase, class II: FsymDg_0609.
* D-Glyceraldehyde 3-phosphate <=> Glycerone phosphate (R01015, EC 5.3.1.1). Catalysed by triosephosphate isomerase (TIM): FsymDg_1699.
* D-Glyceraldehyde 3-phosphate <=> 3-Phospho-D-glyceroyl phosphate. D-Glyceraldehyde 3-phosphate + Orthophosphate + NAD+ <=> 3-Phospho-D-glyceroyl phosphate + NADH + H+ (R01061, EC 1.2.1.12). Catalysed by glyceraldehyde 3-phosphate dehydrogenase (phosphorylating): FsymDg_1697.
* D-Glyceraldehyde 3-phosphate + D-Fructose 6-phosphate <=> D-Erythrose 4-phosphate + D-Xylulose 5-phosphate. D-Fructose 6-phosphate + D-Glyceraldehyde 3-phosphate <=> D-Erythrose 4-phosphate + D-Xylulose 5-phosphate (R01067, EC 2.2.1.1). Catalysed by transketolase: FsymDg_1639, FsymDg_2441.
* D-Glyceraldehyde 3-phosphate + Sedoheptulose 7-phosphate <=> D-Xylulose 5-phosphate + D-Ribose 5-phosphate. Sedoheptulose 7-phosphate + D-Glyceraldehyde 3-phosphate <=> D-Ribose 5-phosphate + D-Xylulose 5-phosphate (R01641, EC 2.2.1.1). Catalysed by transketolase: FsymDg_1639, FsymDg_2441.
* D-Ribose 5-phosphate <=> 5-Phospho-alpha-D-ribose 1-diphosphate. ATP + D-Ribose 5-phosphate <=> AMP + 5-Phospho-alpha-D-ribose 1-diphosphate (R01049, EC 2.7.6.1). Catalysed by ribose-phosphate pyrophosphokinase: FsymDg_0742.
* D-Ribose 5-phosphate <=> D-Ribulose 5-phosphate (R01056, EC 5.3.1.6). Catalysed by ribose 5-phosphate isomerase B: FsymDg_1500, FsymDg_1902.
* D-Glyceraldehyde 3-phosphate + Sedoheptulose 7-phosphate <=> D-Erythrose 4-phosphate + D-Fructose 6-phosphate. Sedoheptulose 7-phosphate + D-Glyceraldehyde 3-phosphate <=> D-Erythrose 4-phosphate + D-Fructose 6-phosphate (R08575, EC 2.2.1.2). Catalysed by transaldolase: FsymDg_1707.
* D-Fructose 6-phosphate <=> D-Fructose 1,6-bisphosphate. D-Fructose 1,6-bisphosphate + H2O <=> D-Fructose 6-phosphate + Orthophosphate (R00762, EC 3.1.3.11). Catalysed by fructose-1,6-bisphosphatase II: FsymDg_0803.
* D-Fructose 6-phosphate <=> D-Fructose 1,6-bisphosphate. Diphosphate + D-Fructose 6-phosphate <=> Orthophosphate + D-Fructose 1,6-bisphosphate (R00764, EC 2.7.1.90). Catalysed by ATP-dependent phosphofructokinase / diphosphate-dependent phosphofructokinase: FsymDg_3146.
* D-Mannose 1-phosphate <=> NDP-D-mannose (R11429). Catalysed by NDP-mannose synthase: FsymDg_2324.
* 2-Oxoadipate <=> Glutaryl-CoA. 2-Oxoadipate + CoA + NAD+ <=> Glutaryl-CoA + CO2 + NADH + H+ (R01933, EC 1.2.1.-). Catalysed by dihydrolipoyl dehydrogenase: FsymDg_3218.
* Indole <=> L-Tryptophan. L-Serine + Indole <=> L-Tryptophan + H2O (R00674, EC 4.2.1.20). Catalysed by tryptophan synthase alpha chain: FsymDg_2816; tryptophan synthase beta chain: FsymDg_2817.
* 2,3,4,5-Tetrahydrodipicolinate <=> N-Acetyl-L-2-amino-6-oxopimelate. 2,3,4,5-Tetrahydrodipicolinate + Acetyl-CoA + H2O <=> N-Acetyl-L-2-amino-6-oxopimelate + CoA (R04364, EC 2.3.1.89). Catalysed by tetrahydrodipicolinate N-acetyltransferase: FsymDg_1057.
* Agmatine <=> Putrescine. Agmatine + H2O <=> Putrescine + Urea (R01157, EC 3.5.3.11). Catalysed by agmatinase: FsymDg_1222, FsymDg_3870.
* Propanoyl-CoA <=> (S)-Methylmalonyl-CoA. ATP + Propanoyl-CoA + HCO3- <=> ADP + Orthophosphate + (S)-Methylmalonyl-CoA (R01859, EC 6.4.1.3). Catalysed by acetyl-CoA/propionyl-CoA/long-chain acyl-CoA carboxylase, biotin carboxylase, biotin carboxyl carrier protein: FsymDg_1027; acetyl-CoA/propionyl-CoA carboxylase carboxyl transferase subunit: FsymDg_1954, FsymDg_2633, FsymDg_3572; propionyl-CoA/long-chain acyl-CoA carboxylase carboxyl transferase subunit: FsymDg_1029.
* Prephenate <=> 3-(4-Hydroxyphenyl)pyruvate. Prephenate + NAD+ <=> 3-(4-Hydroxyphenyl)pyruvate + CO2 + NADH + H+ (R01728, EC 1.3.1.12). Catalysed by prephenate dehydrogenase: FsymDg_1793.
* Isocitrate <=> Oxalosuccinate. Isocitrate + NADP+ <=> Oxalosuccinate + NADPH + H+ (R01899, EC 1.1.1.42). Catalysed by isocitrate dehydrogenase: FsymDg_1919.
* Oxalosuccinate <=> 2-Oxoglutarate. Oxalosuccinate <=> 2-Oxoglutarate + CO2 (R00268, EC 1.1.1.42). Catalysed by isocitrate dehydrogenase: FsymDg_1919.
* (S)-Malate <=> Oxaloacetate. (S)-Malate + Quinone <=> Oxaloacetate + Hydroquinone (R00361, EC 1.1.5.4). Catalysed by malate dehydrogenase (quinone): FsymDg_0282.
* (S)-Malate <=> Fumarate. (S)-Malate <=> Fumarate + H2O (R01082, EC 4.2.1.2). Catalysed by fumarate hydratase, class II: FsymDg_0800.
* D-Glucose 1-phosphate <=> alpha-D-Glucose 6-phosphate (R00959, EC 5.4.2.2). Catalysed by phosphoglucomutase: FsymDg_1552.
* alpha-D-Glucose 6-phosphate <=> beta-D-Glucose 6-phosphate (R02739, EC 5.3.1.9). Catalysed by glucose-6-phosphate isomerase: FsymDg_4480.
* beta-D-Glucose 6-phosphate <=> D-Glucono-1,5-lactone 6-phosphate. beta-D-Glucose 6-phosphate + NADP+ <=> D-Glucono-1,5-lactone 6-phosphate + NADPH + H+ (R02736, EC 1.1.1.363, 1.1.1.49). Catalysed by glucose-6-phosphate 1-dehydrogenase: FsymDg_1706.
* D-Glucono-1,5-lactone 6-phosphate <=> 6-Phospho-D-gluconate. D-Glucono-1,5-lactone 6-phosphate + H2O <=> 6-Phospho-D-gluconate (R02035, EC 3.1.1.31). Catalysed by 6-phosphogluconolactonase: FsymDg_1704.
* 6-Phospho-D-gluconate <=> D-Ribulose 5-phosphate. 6-Phospho-D-gluconate + NADP+ <=> D-Ribulose 5-phosphate + CO2 + NADPH + H+ (R01528, EC 1.1.1.44). Catalysed by 6-phosphogluconate dehydrogenase: FsymDg_1326.
* 6-Phospho-D-gluconate <=> D-Ribulose 5-phosphate. 6-Phospho-D-gluconate + NAD+ <=> D-Ribulose 5-phosphate + CO2 + NADH + H+ (R10221, EC 1.1.1.343). Catalysed by 6-phosphogluconate dehydrogenase: FsymDg_1326.
* beta-D-Glucose 6-phosphate <=> D-Glucono-1,5-lactone 6-phosphate. beta-D-Glucose 6-phosphate + NAD+ <=> D-Glucono-1,5-lactone 6-phosphate + NADH + H+ (R10907, EC 1.1.1.363). Catalysed by glucose-6-phosphate 1-dehydrogenase: FsymDg_1706.
* alpha-D-Glucose 6-phosphate <=> beta-D-Fructose 6-phosphate (R02740, EC 5.3.1.9). Catalysed by glucose-6-phosphate isomerase: FsymDg_4480.
* alpha-D-Glucose 6-phosphate <=> D-Fructose 6-phosphate (R13199, EC 5.3.1.9). Catalysed by glucose-6-phosphate isomerase: FsymDg_4480.
* D-Glucose 1-phosphate <=> D-Glucose 6-phosphate (R08639, EC 5.4.2.2). Catalysed by phosphoglucomutase: FsymDg_1552.
* D-Glucose 6-phosphate <=> D-Glucose. ATP + D-Glucose <=> ADP + D-Glucose 6-phosphate (R00299, EC 2.7.1.2). Catalysed by glucokinase: FsymDg_3153.
* D-Glucose 6-phosphate <=> D-Fructose 6-phosphate (R00771, EC 5.3.1.9). Catalysed by glucose-6-phosphate isomerase: FsymDg_4480.
* D-Glucose 6-phosphate <=> 1D-myo-Inositol 3-phosphate (R07324, EC 5.5.1.4). Catalysed by myo-inositol-1-phosphate synthase: FsymDg_4531.
* 1D-myo-Inositol 3-phosphate <=> myo-Inositol. 1D-myo-Inositol 3-phosphate + H2O <=> myo-Inositol + Orthophosphate (R01187, EC 3.1.3.25). Catalysed by myo-inositol-1(or 4)-monophosphatase: FsymDg_1804.
* Starch <=> D-Glucose 1-phosphate. Starch + Orthophosphate <=> Amylose + D-Glucose 1-phosphate (R02111, EC 2.4.1.1). Catalysed by glycogen phosphorylase: FsymDg_3799; 4-alpha-glucanotransferase: FsymDg_1490.
* Starch <=> Maltose + Dextrin. Starch <=> Dextrin + Maltose (R02112, EC 3.2.1.1). Catalysed by maltose alpha-D-glucosyltransferase / alpha-amylase: FsymDg_3815.
* Maltodextrin <=> Maltose. Maltodextrin + H2O <=> Maltose (R11262, EC 3.2.1.1). Catalysed by maltose alpha-D-glucosyltransferase / alpha-amylase: FsymDg_3815.
* L-Homoserine <=> O-Succinyl-L-homoserine. Succinyl-CoA + L-Homoserine <=> CoA + O-Succinyl-L-homoserine (R01777, EC 2.3.1.46). Catalysed by homoserine O-acetyltransferase/O-succinyltransferase: FsymDg_3573.
* O-Succinyl-L-homoserine <=> Succinate + L-Cystathionine. O-Succinyl-L-homoserine + L-Cysteine <=> L-Cystathionine + Succinate (R03260, EC 2.5.1.48). Catalysed by cystathionine gamma-synthase: FsymDg_0713.
* Succinate <=> Succinyl-CoA. ATP + Succinate + CoA <=> ADP + Orthophosphate + Succinyl-CoA (R00405, EC 6.2.1.5). Catalysed by succinyl-CoA synthetase alpha subunit: FsymDg_3893; succinyl-CoA synthetase beta subunit: FsymDg_3894.
* Succinate <=> Fumarate. Quinone + Succinate <=> Hydroquinone + Fumarate (R02164, EC 1.3.5.1). Catalysed by succinate dehydrogenase flavoprotein subunit: FsymDg_0995, FsymDg_1433; succinate dehydrogenase iron-sulfur subunit: FsymDg_0994, FsymDg_1432; succinate dehydrogenase cytochrome b subunit: FsymDg_0997; succinate dehydrogenase membrane anchor subunit: FsymDg_0996.
* L-Threonine <=> 2-Oxobutanoate. L-Threonine <=> 2-Oxobutanoate + Ammonia (R00996, EC 4.3.1.19). Catalysed by threonine dehydratase: FsymDg_3899.
* Fe-coproporphyrin III <=> Coproporphyrin III. Fe-coproporphyrin III + 2 H+ <=> Coproporphyrin III + Fe2+ (R11329, EC 4.99.1.9). Catalysed by protoporphyrin/coproporphyrin ferrochelatase: FsymDg_1771.
* Aminofructose 6-phosphate <=> Iminoerythrose 4-phosphate. Aminofructose 6-phosphate + D-Ribose 5-phosphate <=> Iminoerythrose 4-phosphate + Sedoheptulose 7-phosphate (R06590, EC 2.2.1.1). Catalysed by transketolase: FsymDg_1639, FsymDg_2441.
* AMP <=> ADP. ATP + AMP <=> 2 ADP (R00127, EC 2.7.4.3). Catalysed by adenylate kinase: FsymDg_3940, FsymDg_4128.
* IMP <=> 1-(5'-Phosphoribosyl)-5-formamido-4-imidazolecarboxamide. IMP + H2O <=> 1-(5'-Phosphoribosyl)-5-formamido-4-imidazolecarboxamide (R01127, EC 3.5.4.10). Catalysed by phosphoribosylaminoimidazolecarboxamide formyltransferase / IMP cyclohydrolase: FsymDg_3889.
* IMP <=> Xanthosine 5'-phosphate. IMP + NAD+ + H2O <=> Xanthosine 5'-phosphate + NADH + H+ (R01130, EC 1.1.1.205). Catalysed by IMP dehydrogenase: FsymDg_3908, FsymDg_3909.
* Xanthosine 5'-phosphate <=> Xanthosine. Xanthosine 5'-phosphate + H2O <=> Xanthosine + Orthophosphate (R02719, EC 3.1.3.5). Catalysed by 5'/3'-nucleotidase: FsymDg_4235.
* Xanthosine <=> Xanthine. Xanthosine + Orthophosphate <=> Xanthine + alpha-D-Ribose 1-phosphate (R02297, EC 2.4.2.1). Catalysed by purine-nucleoside phosphorylase: FsymDg_1010.
* Sulfate <=> Adenylyl sulfate. ATP + Sulfate <=> Diphosphate + Adenylyl sulfate (R00529, EC 2.7.7.4). Catalysed by sulfate adenylyltransferase subunit 1: FsymDg_1844; sulfate adenylyltransferase subunit 2: FsymDg_1843; sulfate adenylyltransferase: FsymDg_1841.
* L-Asparagine <=> L-Aspartate. ATP + L-Aspartate + L-Glutamine + H2O <=> AMP + Diphosphate + L-Asparagine + L-Glutamate (R00578, EC 6.3.5.4). Catalysed by asparagine synthase (glutamine-hydrolysing): FsymDg_2394.
* Ethanol <=> Acetaldehyde. Ethanol + NAD+ <=> Acetaldehyde + NADH + H+ (R00754, EC 1.1.1.1). Catalysed by alcohol dehydrogenase, propanol-preferring: FsymDg_0588.
* 5-Phosphoribosylamine <=> 5-Phospho-alpha-D-ribose 1-diphosphate. 5-Phosphoribosylamine + Diphosphate + L-Glutamate <=> L-Glutamine + 5-Phospho-alpha-D-ribose 1-diphosphate + H2O (R01072, EC 2.4.2.14). Catalysed by amidophosphoribosyltransferase: FsymDg_0273.
* L-Leucine <=> 4-Methyl-2-oxopentanoate. L-Leucine + 2-Oxoglutarate <=> 4-Methyl-2-oxopentanoate + L-Glutamate (R01090, EC 2.6.1.42). Catalysed by branched-chain amino acid aminotransferase: FsymDg_3753.
* Butanoyl-CoA <=> Crotonoyl-CoA. Butanoyl-CoA + FAD <=> FADH2 + Crotonoyl-CoA (R01175, EC 1.3.8.7). Catalysed by acyl-CoA dehydrogenase: FsymDg_0130, FsymDg_2011, FsymDg_2884, FsymDg_2901.
* beta-D-Glucose <=> beta-D-Glucose 6-phosphate. ATP + beta-D-Glucose <=> ADP + beta-D-Glucose 6-phosphate (R01600, EC 2.7.1.2). Catalysed by glucokinase: FsymDg_3153.
* beta-D-Glucose <=> beta-D-Glucose 6-phosphate. Polyphosphate + beta-D-Glucose <=> Polyphosphate + beta-D-Glucose 6-phosphate (R02187, EC 2.7.1.63). Catalysed by polyphosphate glucokinase: FsymDg_3584.
* alpha-D-Glucose <=> alpha-D-Glucose 6-phosphate. ATP + alpha-D-Glucose <=> ADP + alpha-D-Glucose 6-phosphate (R01786, EC 2.7.1.2). Catalysed by glucokinase: FsymDg_3153.
* (S)-3-Hydroxybutanoyl-CoA <=> Acetoacetyl-CoA. (S)-3-Hydroxybutanoyl-CoA + NAD+ <=> Acetoacetyl-CoA + NADH + H+ (R01975, EC 1.1.1.35). Catalysed by 3-hydroxyacyl-CoA dehydrogenase / enoyl-CoA hydratase / 3-hydroxybutyryl-CoA epimerase: FsymDg_2076.
* alpha-D-Glucose <=> alpha-D-Glucose 6-phosphate. Polyphosphate + alpha-D-Glucose <=> Polyphosphate + alpha-D-Glucose 6-phosphate (R02189, EC 2.7.1.63). Catalysed by polyphosphate glucokinase: FsymDg_3584.
* N-Acetylornithine <=> N-Acetyl-L-glutamate 5-semialdehyde. N-Acetylornithine + 2-Oxoglutarate <=> N-Acetyl-L-glutamate 5-semialdehyde + L-Glutamate (R02283, EC 2.6.1.11). Catalysed by acetylornithine/N-succinyldiaminopimelate aminotransferase: FsymDg_3275.
* Long-chain acyl-CoA <=> Long-chain alcohol. Long-chain acyl-CoA + 2 NADPH + 2 H+ <=> Long-chain alcohol + 2 NADP+ + CoA (R10104, EC 1.2.1.84). Catalysed by alcohol-forming fatty acyl-CoA reductase: FsymDg_2370.
* Long-chain alcohol <=> Wax ester. Long-chain acyl-CoA + Long-chain alcohol <=> CoA + Wax ester (R13459, EC 2.3.1.75). Catalysed by wax synthase / diacylglycerol O-acyltransferase: FsymDg_1973, FsymDg_2591.
* (S)-3-Hydroxybutanoyl-CoA <=> Crotonoyl-CoA. (S)-3-Hydroxybutanoyl-CoA <=> Crotonoyl-CoA + H2O (R03026, EC 4.2.1.150, 4.2.1.17). Catalysed by enoyl-CoA hydratase: FsymDg_0931; short-chain-enoyl-CoA hydratase: FsymDg_2003; 3-hydroxyacyl-CoA dehydrogenase / enoyl-CoA hydratase / 3-hydroxybutyryl-CoA epimerase: FsymDg_2076.
* (S)-2-Methylbutanoyl-CoA <=> 2-Methylbut-2-enoyl-CoA. (S)-2-Methylbutanoyl-CoA + Acceptor <=> 2-Methylbut-2-enoyl-CoA + Reduced acceptor (R03172, EC 1.3.8.7). Catalysed by acyl-CoA dehydrogenase: FsymDg_0130, FsymDg_2011, FsymDg_2884, FsymDg_2901.
* Links (S)-2-Methylbutanoyl-CoA and CoA. (S)-2-Methylbutanoyl-CoA + Enzyme N6-(dihydrolipoyl)lysine <=> CoA + [Dihydrolipoyllysine-residue (2-methylpropanoyl)transferase] S-(2-methylbutanoyl)dihydrolipoyllysine (R03174, EC 2.3.1.168). Catalysed by 2-oxoisovalerate dehydrogenase E2 component (dihydrolipoyl transacylase): FsymDg_4472.
* (S,S)-Butane-2,3-diol <=> (S)-Acetoin. (S,S)-Butane-2,3-diol + NAD+ <=> (S)-Acetoin + NADH + H+ (R03707, EC 1.1.1.76). Catalysed by meso-butanediol dehydrogenase / (S,S)-butanediol dehydrogenase / diacetyl reductase: FsymDg_2630.
* 5-Phosphoribosylamine <=> 5'-Phosphoribosylglycinamide. ATP + 5-Phosphoribosylamine + Glycine <=> ADP + Orthophosphate + 5'-Phosphoribosylglycinamide (R04144, EC 6.3.4.13). Catalysed by phosphoribosylamine---glycine ligase: FsymDg_4386.
* 5'-Phosphoribosylglycinamide <=> 5'-Phosphoribosyl-N-formylglycinamide. 10-Formyltetrahydrofolate + 5'-Phosphoribosylglycinamide <=> Tetrahydrofolate + 5'-Phosphoribosyl-N-formylglycinamide (R04325, EC 2.1.2.2). Catalysed by phosphoribosylglycinamide formyltransferase 1: FsymDg_3890.
* 5'-Phosphoribosyl-N-formylglycinamide <=> 2-(Formamido)-N1-(5'-phosphoribosyl)acetamidine. ATP + 5'-Phosphoribosyl-N-formylglycinamide + L-Glutamine + H2O <=> ADP + Orthophosphate + 2-(Formamido)-N1-(5'-phosphoribosyl)acetamidine + L-Glutamate (R04463, EC 6.3.5.3). Catalysed by phosphoribosylformylglycinamidine synthase subunit PurS: FsymDg_0163; phosphoribosylformylglycinamidine synthase subunit PurQ / glutaminase: FsymDg_0148; phosphoribosylformylglycinamidine synthase subunit PurL: FsymDg_0151.
* 2-(Formamido)-N1-(5'-phosphoribosyl)acetamidine <=> Aminoimidazole ribotide. ATP + 2-(Formamido)-N1-(5'-phosphoribosyl)acetamidine <=> ADP + Orthophosphate + Aminoimidazole ribotide (R04208, EC 6.3.3.1). Catalysed by phosphoribosylformylglycinamidine cyclo-ligase: FsymDg_0274.
* 5-Carboxyamino-1-(5-phospho-D-ribosyl)imidazole <=> 1-(5-Phospho-D-ribosyl)-5-amino-4-imidazolecarboxylate (R07405, EC 5.4.99.18). Catalysed by 5-(carboxyamino)imidazole ribonucleotide mutase: FsymDg_4387.
* 1-(5-Phospho-D-ribosyl)-5-amino-4-imidazolecarboxylate <=> 1-(5'-Phosphoribosyl)-5-amino-4-(N-succinocarboxamide)-imidazole. ATP + 1-(5-Phospho-D-ribosyl)-5-amino-4-imidazolecarboxylate + L-Aspartate <=> ADP + Orthophosphate + 1-(5'-Phosphoribosyl)-5-amino-4-(N-succinocarboxamide)-imidazole (R04591, EC 6.3.2.6). Catalysed by phosphoribosylaminoimidazole-succinocarboxamide synthase: FsymDg_4389.
* 1-(5'-Phosphoribosyl)-5-amino-4-(N-succinocarboxamide)-imidazole <=> 1-(5'-Phosphoribosyl)-5-amino-4-imidazolecarboxamide. 1-(5'-Phosphoribosyl)-5-amino-4-(N-succinocarboxamide)-imidazole <=> Fumarate + 1-(5'-Phosphoribosyl)-5-amino-4-imidazolecarboxamide (R04559, EC 4.3.2.2). Catalysed by adenylosuccinate lyase: FsymDg_4388.
* 1-(5'-Phosphoribosyl)-5-amino-4-imidazolecarboxamide <=> 1-(5'-Phosphoribosyl)-5-formamido-4-imidazolecarboxamide. 10-Formyltetrahydrofolate + 1-(5'-Phosphoribosyl)-5-amino-4-imidazolecarboxamide <=> Tetrahydrofolate + 1-(5'-Phosphoribosyl)-5-formamido-4-imidazolecarboxamide (R04560, EC 2.1.2.3). Catalysed by phosphoribosylaminoimidazolecarboxamide formyltransferase / IMP cyclohydrolase: FsymDg_3889.
* (2S,3S)-3-Hydroxy-2-methylbutanoyl-CoA <=> 2-Methylacetoacetyl-CoA. (2S,3S)-3-Hydroxy-2-methylbutanoyl-CoA + NAD+ <=> 2-Methylacetoacetyl-CoA + NADH + H+ (R04203, EC 1.1.1.35). Catalysed by 3-hydroxyacyl-CoA dehydrogenase / enoyl-CoA hydratase / 3-hydroxybutyryl-CoA epimerase: FsymDg_2076.
* (2S,3S)-3-Hydroxy-2-methylbutanoyl-CoA <=> 2-Methylbut-2-enoyl-CoA. (2S,3S)-3-Hydroxy-2-methylbutanoyl-CoA <=> 2-Methylbut-2-enoyl-CoA + H2O (R04204, EC 4.2.1.17). Catalysed by enoyl-CoA hydratase: FsymDg_0931; 3-hydroxyacyl-CoA dehydrogenase / enoyl-CoA hydratase / 3-hydroxybutyryl-CoA epimerase: FsymDg_2076.
* 2-Octaprenyl-6-methoxy-1,4-benzoquinone <=> 2-Octaprenyl-3-methyl-6-methoxy-1,4-benzoquinone. 2-Octaprenyl-6-methoxy-1,4-benzoquinone + S-Adenosyl-L-methionine <=> 2-Octaprenyl-3-methyl-6-methoxy-1,4-benzoquinone + S-Adenosyl-L-homocysteine (R04990). Catalysed by demethylmenaquinone methyltransferase / 2-methoxy-6-polyprenyl-1,4-benzoquinol methylase: FsymDg_4010.
* Diplopterol <=> Squalene. Squalene + H2O <=> Diplopterol (R07323, EC 4.2.1.129). Catalysed by squalene-hopene/tetraprenyl-beta-curcumene cyclase: FsymDg_1170.
* Butanoyl-CoA <=> Crotonoyl-CoA. Butanoyl-CoA + NADP+ <=> Crotonoyl-CoA + NADPH + H+ (R09738, EC 1.3.1.86). Catalysed by crotonyl-CoA reductase: FsymDg_3826.
* dTDP-6-deoxy-beta-L-talose <=> dTDP-L-rhamnose (R10279, EC 5.1.3.25). Catalysed by dTDP-L-rhamnose 4-epimerase: FsymDg_0301.
* meso-2,3-Butanediol <=> (R)-Acetoin. meso-2,3-Butanediol + NAD+ <=> (R)-Acetoin + NADH + H+ (R10505, EC 1.1.1.-). Catalysed by meso-butanediol dehydrogenase / (S,S)-butanediol dehydrogenase / diacetyl reductase: FsymDg_2630.
* Very-long-chain acyl-CoA <=> Very-long-chain alpha-carboxyacyl-CoA. ATP + Very-long-chain acyl-CoA + HCO3- <=> ADP + Orthophosphate + Very-long-chain alpha-carboxyacyl-CoA (R13256, EC 6.4.1.-). Catalysed by acetyl-CoA/propionyl-CoA/long-chain acyl-CoA carboxylase, biotin carboxylase, biotin carboxyl carrier protein: FsymDg_1027; propionyl-CoA/long-chain acyl-CoA carboxylase carboxyl transferase subunit: FsymDg_1029.
* Links Very-long-chain acyl-[acyl-carrier protein] and Very-long-chain trans-2-enoyl-[acyl-carrier protein]. Very-long-chain acyl-[acyl-carrier protein] + NAD+ <=> Very-long-chain trans-2-enoyl-[acyl-carrier protein] + NADH + H+ (R13265, EC 1.3.1.118). Catalysed by meromycolic acid enoyl-[acyl-carrier protein] reductase: FsymDg_1766.
* UDP-glucose <=> D-Glucose 1-phosphate. UTP + D-Glucose 1-phosphate <=> Diphosphate + UDP-glucose (R00289, EC 2.7.7.9). Catalysed by UTP--glucose-1-phosphate uridylyltransferase: FsymDg_4131.
* Sucrose <=> D-Fructose. Sucrose + H2O <=> D-Fructose + D-Glucose (R00801, EC 3.2.1.20). Catalysed by alpha-glucosidase: FsymDg_1484.
* UDP-glucose <=> alpha,alpha'-Trehalose 6-phosphate. UDP-glucose + alpha-D-Glucose 6-phosphate <=> UDP + alpha,alpha'-Trehalose 6-phosphate (R02737, EC 2.4.1.15). Catalysed by trehalose 6-phosphate synthase: FsymDg_2186, FsymDg_4431.
* alpha,alpha'-Trehalose 6-phosphate <=> alpha,alpha-Trehalose. alpha,alpha'-Trehalose 6-phosphate + H2O <=> alpha,alpha-Trehalose + Orthophosphate (R02778, EC 3.1.3.12). Catalysed by trehalose 6-phosphate phosphatase: FsymDg_4429.
* (S)-3-Methyl-2-oxopentanoic acid + Enzyme N6-(lipoyl)lysine <=> [Dihydrolipoyllysine-residue (2-methylpropanoyl)transferase] S-(2-methylbutanoyl)dihydrolipoyllysine + CO2 (R04225, EC 1.2.4.4). Catalysed by 2-oxoisovalerate dehydrogenase E1 component subunit alpha: FsymDg_4470; 2-oxoisovalerate dehydrogenase E1 component subunit beta: FsymDg_4471.
* Prephytoene diphosphate <=> all-trans-Phytoene + Diphosphate (R07270, EC 2.5.1.32). Catalysed by 15-cis-phytoene synthase: FsymDg_1167.
* Enzyme N6-(dihydrolipoyl)lysine + NAD+ <=> Enzyme N6-(lipoyl)lysine + NADH + H+ (R07618, EC 1.8.1.4). Catalysed by dihydrolipoyl dehydrogenase: FsymDg_3218.
* Long-chain acyl-[acyl-carrier protein] + NAD+ <=> Long-chain trans-2-enoyl-[acyl-carrier protein] + NADH + H+ (R13261, EC 1.3.1.118). Catalysed by meromycolic acid enoyl-[acyl-carrier protein] reductase: FsymDg_1766.

Other genes on the map
* FsymDg_0020: Pyruvate, phosphate dikinase [K01006; EC 2.7.9.1]
* FsymDg_1637: pyruvate, phosphate dikinase [K01006; EC 2.7.9.1]
* FsymDg_3686: fatty acid synthesis plsX protein [K03621; EC 2.3.1.274]
* FsymDg_0045: L-lysine 6-monooxygenase (NADPH) [K10531; EC 1.14.13.195, 1.14.13.196]
* FsymDg_3152: LOR/SDH bifunctional protein conserved domain protein [K28013; EC 4.3.1.12]

Modules complete in this genome
* Valine/isoleucine biosynthesis, pyruvate => valine / 2-oxobutanoate => isoleucine (M00019)
* C10-C20 isoprenoid biosynthesis, bacteria (M00364)
* C10-C20 isoprenoid biosynthesis, archaea (M00365)
* Histidine biosynthesis, PRPP => histidine (M00026)
* Pantothenate biosynthesis, valine/L-aspartate => pantothenate (M00119)
* Threonine biosynthesis, aspartate => homoserine => threonine (M00018)
* C5 isoprenoid biosynthesis, non-mevalonate pathway (M00096)
* Leucine biosynthesis, 2-oxoisovalerate => 2-oxoisocaproate (M00432)
* dTDP-L-Rha biosynthesis, Glc-1P => dTDP-L-Rha (M00793)
* Ornithine-ammonia cycle (M00978)
